Phenylalanine, tyrosine and tryptophan biosynthesis in Weeksella virosa (strain ATCC 43766 / DSM 16922 / JCM 21250 / NBRC 16016 / NCTC 11634 / CL345/78)
Subsystem of Path2Models BMID000000140439, a genome-scale metabolic model of Weeksella virosa (strain ATCC 43766 / DSM 16922 / JCM 21250 / NBRC 16016 / NCTC 11634 / CL345/78). It holds 26 reactions and 33 genes.
The model assigns no subsystems; reactions are grouped by the KEGG pathway of their KEGG reaction, so a group may be only a fragment of its pathway. Arrows are two-way because the pipeline did not curate directions.

reaction | equation | compartment | EC | gene rule | PMID
L-serine hydro-lyase [adding 1-C-(indol-3-yl)glycerol 3-phosphate; L-tryptophan and glyceraldehyde-3-phosphate-forming] | H2O + D-glyceraldehyde 3-phosphate + L-tryptophan zwitterion ⇌ L-serine + (1S,2R)-1-C-(indol-3-yl)glycerol 3-phosphate(2-) | intracellular | 4.2.1.20 | Weevi_0933 or Weevi_1093 or MetaCyc_GHXX_964_MONOMER or MetaCyc_GHXX_1133_MONOMER | -
(1S,2R)-1-C-(indol-3-yl)glycerol 3-phosphate D-glyceraldehyde-3-phosphate-lyase | indole + D-glyceraldehyde 3-phosphate ⇌ (1S,2R)-1-C-(indol-3-yl)glycerol 3-phosphate(2-) | intracellular | 4.1.2.8, 4.2.1.20 | Weevi_1093 or MetaCyc_GHXX_964_MONOMER or MetaCyc_GHXX_1133_MONOMER | -
1-(2-Carboxyphenylamino)-1-deoxy-D-ribulose-5-phosphate carboxy-lyase(cyclizing) | H(+) + 1-(2-carboxylatophenylamino)-1-deoxy-D-ribulose 5-phosphate(3-) ⇌ CO(2) + H2O + (1S,2R)-1-C-(indol-3-yl)glycerol 3-phosphate(2-) | intracellular | 4.1.1.48 | Weevi_0931 or MetaCyc_GHXX_962_MONOMER | -
L-serine hydro-lyase (adding indole; L-tryptophan-forming) | H2O + L-tryptophan zwitterion ⇌ indole + L-serine | intracellular | 4.2.1.122, 4.2.1.20 | Weevi_0933 or Weevi_1093 or MetaCyc_GHXX_964_MONOMER or MetaCyc_GHXX_1133_MONOMER | -
L-Phenylalanine:2-oxoglutarate aminotransferase | 2-oxoglutarate + L-phenylalanine ⇌ keto-phenylpyruvate + L-glutamate | intracellular | 2.6.1.1, 2.6.1.24, 2.6.1.42, 2.6.1.5, 2.6.1.57, 2.6.1.58, 2.6.1.60, 2.6.1.7, 2.6.1.9 | Weevi_1216 or Weevi_1692 or MetaCyc_GHXX_1257_MONOMER or MetaCyc_GHXX_1755_MONOMER | -
L-tyrosine:2-oxoglutarate aminotransferase | 2-oxoglutarate + L-tyrosine zwitterion ⇌ 3-(4-hydroxyphenyl)pyruvate + L-glutamate | intracellular | 2.6.1.1, 2.6.1.5, 2.6.1.57, 2.6.1.9 | Weevi_1216 or Weevi_1692 | -
L-Tyrosine:oxygen oxidoreductase (deaminating) | H(+) + H2O + dioxygen + L-tyrosine zwitterion ⇌ H(+) + NH4(+) + 3-(4-hydroxyphenyl)pyruvate + hydrogen peroxide | intracellular | 1.4.3.2 | Weevi_1216 or Weevi_1692 | -
L-tyrosine:pyruvate aminotransferase | pyruvate + L-tyrosine zwitterion ⇌ 3-(4-hydroxyphenyl)pyruvate + L-alanine zwitterion | intracellular | 2.6.1.58 | Weevi_1216 or Weevi_1692 | -
L-phenylalanine:pyruvate aminotransferase | pyruvate + L-phenylalanine ⇌ keto-phenylpyruvate + L-alanine zwitterion | intracellular | 2.6.1.58 | Weevi_1216 or Weevi_1692 | -
L-phenylalanine:NAD+ oxidoreductase (deaminating) | H2O + NAD(+) + L-phenylalanine ⇌ H(+) + NADH(2-) + NH4(+) + keto-phenylpyruvate | intracellular | 1.4.1.20, 1.4.1.9 | Weevi_1216 or Weevi_1692 | -
shikimate:NAD+ 3-oxidoreductase | H(+) + NADH(2-) + 3-Dehydroshikimate ⇌ shikimate + NAD(+) | intracellular | 1.1.1.-, 1.1.1.25, 1.1.1.282 | Weevi_0202 | -
ATP:shikimate 3-phosphotransferase | H(+) + 3-phosphoshikimate + ADP ⇌ ATP + shikimate | intracellular | 2.7.1.71 | Weevi_1715 or MetaCyc_GHXX_1778_MONOMER | -
Shikimate:NADP+ 3-oxidoreductase | H(+) + NADPH + 3-Dehydroshikimate ⇌ NADP(+) + shikimate | intracellular | 1.1.1.25, 1.1.1.282 | Weevi_0202 or MetaCyc_GHXX_203_MONOMER | -
Shikimate:pyrroloquinoline-quinone 3-oxidoreductase | 3-Dehydroshikimate + pyrroloquinoline quinol(3-) ⇌ pyrroloquinoline quinone + shikimate | intracellular | 1.1.5.8, 1.1.99.25 | Weevi_0202 | -
chorismate pyruvate-lyase (amino-accepting; anthranilate-forming) | H(+) + anthranilate + H2O + pyruvate ⇌ NH4(+) + chorismate(2-) | intracellular | 4.1.3.27 | Weevi_0928 or Weevi_0929 | -
5-O-(1-Carboxyvinyl)-3-phosphoshikimate phosphate-lyase (chorismate-forming) | chorismate(2-) + phosphate ⇌ 5-O-(1-carboxylatovinyl)-3-phosphonatoshikimate | intracellular | 4.2.3.5 | Weevi_1791 or MetaCyc_GHXX_1861_MONOMER | -
Phosphoenolpyruvate:3-phosphoshikimate 5-O-(1-carboxyvinyl)-transferase | 3-phosphoshikimate + phosphoenolpyruvate ⇌ 5-O-(1-carboxylatovinyl)-3-phosphonatoshikimate + phosphate | intracellular | 2.5.1.19 | Weevi_1312 or MetaCyc_GHXX_1359_MONOMER | -
Chorismate pyruvate-lyase (amino-accepting) | H(+) + anthranilate + pyruvate + L-glutamate ⇌ chorismate(2-) + L-glutamine zwitterion | intracellular | 4.1.3.27 | Weevi_0928 or Weevi_0929 or MetaCyc_GHXX_959_MONOMER or MetaCyc_GHXX_960_MONOMER | -
Chorismate pyruvatemutase | chorismate(2-) ⇌ prephenate | intracellular | 5.4.99.5 | Weevi_1317 | -
L-Phenylalanine:oxygen oxidoreductase (deaminating) | H2O + dioxygen + L-phenylalanine ⇌ NH4(+) + keto-phenylpyruvate + hydrogen peroxide | intracellular | 1.4.3.2 | Weevi_1216 or Weevi_1692 | -
L-Phenylalanine,tetrahydrobiopterin:oxygen oxidoreductase (4-hydroxylating) | 5,6,7,8-tetrahydrobiopterin + dioxygen + L-phenylalanine ⇌ H2O + D-erythro-7,8-dihydrobiopterin + L-tyrosine zwitterion | intracellular | 1.14.16.1 | Weevi_1706 | -
N-(5-Phospho-D-ribosyl)anthranilate:pyrophosphate phosphoribosyl-transferase | anthranilate + 5-phosphoribosyl diphosphate ⇌ diphosphate(3-) + N-(5-phosphonato-beta-D-ribosyl)anthranilate | intracellular | 2.4.2.18 | Weevi_0930 or MetaCyc_GHXX_961_MONOMER | -
N-(5-Phospho-beta-D-ribosyl)anthranilate ketol-isomerase | N-(5-phosphonato-beta-D-ribosyl)anthranilate ⇌ 1-(2-carboxylatophenylamino)-1-deoxy-D-ribulose 5-phosphate(3-) | intracellular | 5.3.1.24 | Weevi_0932 or MetaCyc_GHXX_963_MONOMER | -
3-Dehydroquinate hydro-lyase | H2O + 3-Dehydroshikimate ⇌ (-)-3-dehydroquinate | intracellular | 4.2.1.10 | Weevi_0695 or MetaCyc_GHXX_714_MONOMER | -
2-Dehydro-3-deoxy-D-arabino-heptonate 7-phosphate phosphate-lyase (cyclyzing) | (-)-3-dehydroquinate + phosphate ⇌ 7-phospho-2-dehydro-3-deoxy-D-arabino-heptonate | intracellular | 4.2.3.4, 4.6.1.3 | Weevi_0421 or MetaCyc_GHXX_431_MONOMER | -
Phosphoenolpyruvate:D-erythrose-4-phosphate C-(1-carboxyvinyl)transferase (phosphate hydrolysing, 2-carboxy-2-oxoethyl-forming) | H2O + D-erythrose 4-phosphate(2-) + phosphoenolpyruvate ⇌ 7-phospho-2-dehydro-3-deoxy-D-arabino-heptonate + phosphate | intracellular | 2.5.1.54, 4.1.2.15 | MetaCyc_GHXX_1364_MONOMER | -

Genes: Weevi_0933, Weevi_1093, MetaCyc_GHXX_964_MONOMER, MetaCyc_GHXX_1133_MONOMER, Weevi_1216, Weevi_1692, MetaCyc_GHXX_1257_MONOMER, MetaCyc_GHXX_1755_MONOMER, Weevi_1706, Weevi_1791, MetaCyc_GHXX_1861_MONOMER, Weevi_0931, MetaCyc_GHXX_962_MONOMER, Weevi_0932, MetaCyc_GHXX_963_MONOMER, Weevi_0930, MetaCyc_GHXX_961_MONOMER, Weevi_0928, Weevi_0929, MetaCyc_GHXX_959_MONOMER, MetaCyc_GHXX_960_MONOMER, Weevi_1317, Weevi_1312, MetaCyc_GHXX_1359_MONOMER, Weevi_1715, MetaCyc_GHXX_1778_MONOMER, Weevi_0202, MetaCyc_GHXX_203_MONOMER, Weevi_0695, MetaCyc_GHXX_714_MONOMER, Weevi_0421, MetaCyc_GHXX_431_MONOMER, MetaCyc_GHXX_1364_MONOMER